One subsystem of AGORA2 Lactobacillus reuteri lpuph, a genome-scale metabolic model of Lactobacillus reuteri lpuph, version 2.01: 4 reactions and 2 genes.
Reactions are grouped by the subsystem they have in other AGORA2 strains.

reaction | equation | compartment | EC | gene rule | PMID
1D-1-Guanidino-3-amino-1,3-dideoxy-scyllo-inositol:pyruvate aminotransferase | 1D-1-Guanidino-3-amino-1,3-dideoxy-scyllo-inositol + Pyruvate <-> 1D-1-Guanidino-1-deoxy-3-dehydro-scyllo-inositol + L-alanine | cytoplasm | - | ECQ_RS0105905 | -
Myo-Inositol 1-Phosphatase | Water + 1D-myo-inositol 1-phosphate(2-) -> myo-inositol + hydrogenphosphate | cytoplasm | 3.1.3.25 | ECQ_RS0108990 | -
Myo-Inositol 3-Phosphatase | Water + 1D-myo-inositol 3-phosphate(2-) -> myo-inositol + hydrogenphosphate | cytoplasm | 3.1.3.25 | ECQ_RS0108990 | -
Myo-Inositol 4-Phosphatase | Water + 1D-myo-inositol 4-phosphate(2-) -> myo-inositol + hydrogenphosphate | cytoplasm | 3.1.3.25 | ECQ_RS0108990 | -

Subsystem: Inositol phosphate metabolism